KBase model GCF_000069185.1: Riboflavin metabolism
Organism: Mycobacteroides abscessus ATCC 19977
9 reactions and 6 genes.
The model file names no subsystems; reactions are grouped by the subsystem or pathway that their identifiers have in BiGG, VMH, KEGG or MetaCyc, so a group may be only a fragment of its pathway.

reaction | equation | compartment | EC | gene rule | PMID
rxn05040_c0: D-ribulose 5-phosphate formate-lyase (L-3,4-dihydroxybutan-2-one 4-phosphate-forming) | D-Ribulose5-phosphate -> Formate + H+ + 3-4-dihydroxy-2-butanone4-phosphate | cytosol | 4.1.99.12 | MAB_RS17195 and MAB_RS14185 | -
rxn03080_c0: 5-amino-6-(D-ribitylamino)uracil butanedionetransferase | 4--1-D-Ribitylamino-5-aminouracil + 3-4-dihydroxy-2-butanone4-phosphate <-> 2 H2O + Phosphate + H+ + 6-7-Dimethyl-8--1-D-ribityllumazine | cytosol | 2.5.1.78 | ribH | -
rxn00048_c0: 6,7-Dimethyl-8-(1-D-ribityl)lumazine:6,7-dimethyl-8-(1-D-ribityl)lumazine 2,3-butanediyltransferase | H+ + 2 6-7-Dimethyl-8--1-D-ribityllumazine -> Riboflavin + 4--1-D-Ribitylamino-5-aminouracil | cytosol | 2.5.1.9 | MAB_RS14190 | -
rxn00392_c0: ATP:riboflavin 5'-phosphotransferase | ATP + Riboflavin <-> ADP + FMN + H+ | cytosol | 2.7.1.26 | MAB_RS15760 | -
rxn00122_c0: ATP:FMN adenylyltransferase | ATP + FMN -> PPi + FAD | cytosol | 2.7.7.2 | MAB_RS15760 | -
rxn00300_c0: GTP 7,8-8,9-dihydrolase (diphosphate-forming) | 3 H2O + GTP -> PPi + Formate + 3 H+ + 2,5-Diamino-6-(5'-phosphoribosylamino)-4-pyrimidineone | cytosol | 3.5.4.25 | MAB_RS17195 and MAB_RS14185 | -
rxn02475_c0: 2,5-Diamino-6-hydroxy-4-(5-phosphoribosylamino)-pyrimidine 2-aminohydrolase | H2O + H+ + 2,5-Diamino-6-(5'-phosphoribosylamino)-4-pyrimidineone -> NH3 + 5-Amino-6--5-phosphoribosylaminouracil | cytosol | 3.5.4.26 | ribD | -
rxn02474_c0: 5-amino-6-(5-phosphoribitylamino)uracil:NADP+ 1'-oxidoreductase | NADP + 5-Amino-6--5-phosphoribitylaminouracil <-> NADPH + H+ + 5-Amino-6--5-phosphoribosylaminouracil | cytosol | 1.1.1.193 | ribD | -
rxn05039_c0: pyrimidine phosphatase | H2O + 5-Amino-6--5-phosphoribitylaminouracil -> Phosphate + 4--1-D-Ribitylamino-5-aminouracil | cytosol | 3.1.3.-, 3.1.3.104 | - | -